A KEGG organism pathway
Organism: Flavobacterium ammonificans (Prokaryotes > Bacteria > Bacteroidota > Flavobacterium)
The steps and any description are KEGG's general ones. This genome's genes are matched to them by orthology.

Reaction sequence 1:
1) Glycerone phosphate <=> D-Glyceraldehyde 3-phosphate. D-Glyceraldehyde 3-phosphate <=> Glycerone phosphate (R01015, EC 5.3.1.1). Catalysed by triosephosphate isomerase (TIM): tpiA (SHINM13_15480).
2) D-Glyceraldehyde 3-phosphate <=> 3-Phospho-D-glyceroyl phosphate. D-Glyceraldehyde 3-phosphate + Orthophosphate + NAD+ <=> 3-Phospho-D-glyceroyl phosphate + NADH + H+ (R01061, EC 1.2.1.12). Catalysed by glyceraldehyde 3-phosphate dehydrogenase (phosphorylating): gapA2 (SHINM13_00140), gapA1 (SHINM13_11360), gapA3 (SHINM13_17880).
3) 3-Phospho-D-glyceroyl phosphate <=> 3-Phospho-D-glycerate. ATP + 3-Phospho-D-glycerate <=> ADP + 3-Phospho-D-glyceroyl phosphate (R01512, EC 2.7.2.3). Catalysed by phosphoglycerate kinase: pgk (SHINM13_05040).
4) 3-Phospho-D-glycerate <=> 2-Phospho-D-glycerate. 2-Phospho-D-glycerate <=> 3-Phospho-D-glycerate (R01518, EC 5.4.2.12). Catalysed by 2,3-bisphosphoglycerate-independent phosphoglycerate mutase: gpmI (SHINM13_01510).
5) 2-Phospho-D-glycerate <=> Phosphoenolpyruvate. 2-Phospho-D-glycerate <=> Phosphoenolpyruvate + H2O (R00658, EC 4.2.1.11). Catalysed by enolase 1/2/3: eno (SHINM13_10340).
6) Phosphoenolpyruvate => Pyruvate. ATP + Pyruvate <=> ADP + Phosphoenolpyruvate (R00200, EC 2.7.1.40). Catalysed by pyruvate kinase: pykA (SHINM13_04190).

Reaction sequence 2:
1) D-Fructose 6-phosphate + D-Glyceraldehyde 3-phosphate <=> D-Erythrose 4-phosphate + D-Xylulose 5-phosphate (R01067, EC 2.2.1.1). Catalysed by transketolase: tktA (SHINM13_19930), tktC (SHINM13_19940).
2) D-Erythrose 4-phosphate + D-Fructose 6-phosphate <=> Sedoheptulose 7-phosphate + D-Glyceraldehyde 3-phosphate. Sedoheptulose 7-phosphate + D-Glyceraldehyde 3-phosphate <=> D-Erythrose 4-phosphate + D-Fructose 6-phosphate (R08575, EC 2.2.1.2). Catalysed by transaldolase: tal (SHINM13_17660).
3) Sedoheptulose 7-phosphate + D-Glyceraldehyde 3-phosphate <=> D-Ribose 5-phosphate + D-Xylulose 5-phosphate (R01641, EC 2.2.1.1). Catalysed by transketolase: tktA, tktC.
4) D-Xylulose 5-phosphate <=> D-Ribulose 5-phosphate. D-Ribulose 5-phosphate <=> D-Xylulose 5-phosphate (R01529, EC 5.1.3.1). Catalysed by ribulose-phosphate 3-epimerase: rpe (SHINM13_01060).
5) D-Ribulose 5-phosphate <=> D-Ribose 5-phosphate. D-Ribose 5-phosphate <=> D-Ribulose 5-phosphate (R01056, EC 5.3.1.6). Catalysed by ribose 5-phosphate isomerase B: rpiB (SHINM13_05730).

Reaction sequence 3:
1) Glycine + Lipoylprotein <=> [Protein]-S8-aminomethyldihydrolipoyllysine + CO2 (R03425, EC 1.4.4.2). Catalysed by glycine cleavage system P protein (glycine dehydrogenase): gcvP (SHINM13_09770).
2) [Protein]-S8-aminomethyldihydrolipoyllysine + Tetrahydrofolate <=> Dihydrolipoylprotein + 5,10-Methylenetetrahydrofolate + Ammonia (R04125, EC 2.1.2.10). Catalysed by glycine cleavage system T protein (aminomethyltransferase): gcvT (SHINM13_14190).
3) Dihydrolipoylprotein => Lipoylprotein. Dihydrolipoylprotein + NAD+ <=> Lipoylprotein + NADH + H+ (R03815, EC 1.8.1.4). Catalysed by dihydrolipoyl dehydrogenase: lpdA2 (SHINM13_13070), lpdA1 (SHINM13_15230).
4) From the substrate of step 2: Glycine + Tetrahydrofolate => Ammonia + 5,10-Methylenetetrahydrofolate. Glycine + Tetrahydrofolate + NAD+ <=> 5,10-Methylenetetrahydrofolate + Ammonia + CO2 + NADH + H+ (R01221, EC 1.4.1.27). Catalysed by glycine cleavage system P protein (glycine dehydrogenase): gcvP; dihydrolipoyl dehydrogenase: lpdA2, lpdA1; glycine cleavage system T protein (aminomethyltransferase): gcvT; glycine cleavage system H protein: gcvH (SHINM13_02240).

Reaction sequence 4:
1) 3-Phospho-D-glycerate => 3-Phosphonooxypyruvate. 3-Phospho-D-glycerate + NAD+ <=> 3-Phosphonooxypyruvate + NADH + H+ (R01513, EC 1.1.1.95). Catalysed by D-3-phosphoglycerate dehydrogenase / 2-oxoglutarate reductase: SHINM13_04390, serA (SHINM13_12430).
2) 3-Phosphonooxypyruvate => O-Phospho-L-serine. O-Phospho-L-serine + 2-Oxoglutarate <=> 3-Phosphonooxypyruvate + L-Glutamate (R04173, EC 2.6.1.52). Catalysed by phosphoserine aminotransferase: serC (SHINM13_12440).
3) O-Phospho-L-serine => L-Serine. O-Phospho-L-serine + H2O <=> L-Serine + Orthophosphate (R00582, EC 3.1.3.3). Catalysed by phosphoserine phosphatase: SHINM13_01910.

Reaction sequence 5:
1) Oxaloacetate + Acetyl-CoA <=> Citrate. Citrate + CoA <=> Acetyl-CoA + H2O + Oxaloacetate (R00351, EC 2.3.3.1). Catalysed by citrate synthase: gltA (SHINM13_10350).
2) Citrate => Isocitrate. Citrate <=> cis-Aconitate + H2O (R01325, EC 4.2.1.3). Catalysed by aconitate hydratase 2 / 2-methylisocitrate dehydratase: acnB (SHINM13_00190). Then: Isocitrate <=> cis-Aconitate + H2O (R01900, EC 4.2.1.3). Catalysed by aconitate hydratase 2 / 2-methylisocitrate dehydratase: acnB. Alternatively: Citrate <=> Isocitrate (R01324, EC 4.2.1.3). Catalysed by aconitate hydratase 2 / 2-methylisocitrate dehydratase: acnB.
3) Isocitrate => 2-Oxoglutarate. Isocitrate + NADP+ <=> Oxalosuccinate + NADPH + H+ (R01899, EC 1.1.1.42). Catalysed by isocitrate dehydrogenase: leuB_1 (SHINM13_01070), SHINM13_12960. Then: Oxalosuccinate <=> 2-Oxoglutarate + CO2 (R00268, EC 1.1.1.42). Catalysed by isocitrate dehydrogenase: leuB_1, SHINM13_12960. Alternatively: Isocitrate + NADP+ <=> 2-Oxoglutarate + CO2 + NADPH + H+ (R00267, EC 1.1.1.42). Catalysed by isocitrate dehydrogenase: leuB_1, SHINM13_12960.

Reaction sequence 6 (genes listed for only part of it):
1) CO2 + D-Ribulose 1,5-bisphosphate => 3-Phospho-D-glycerate. Reaction R00024. No gene is listed for this step.
2) 3-Phospho-D-glycerate <=> 3-Phospho-D-glyceroyl phosphate. Reaction R01512 (pgk), as in step 3 of reaction sequence 1.
3) 3-Phospho-D-glyceroyl phosphate <=> D-Glyceraldehyde 3-phosphate. Reaction R01061 (gapA2, gapA1, gapA3), as in step 2 of reaction sequence 1.
4) D-Glyceraldehyde 3-phosphate <=> Glycerone phosphate. Reaction R01015 (tpiA), as in step 1 of reaction sequence 1.
5) D-Glyceraldehyde 3-phosphate + Glycerone phosphate <=> D-Fructose 1,6-bisphosphate. D-Fructose 1,6-bisphosphate <=> Glycerone phosphate + D-Glyceraldehyde 3-phosphate (R01068, EC 4.1.2.13). Catalysed by fructose-bisphosphate aldolase, class II: fbaA (SHINM13_08870).
6) D-Fructose 1,6-bisphosphate => D-Fructose 6-phosphate. D-Fructose 1,6-bisphosphate + H2O <=> D-Fructose 6-phosphate + Orthophosphate (R00762, EC 3.1.3.11). Catalysed by fructose-1,6-bisphosphatase I: fbp (SHINM13_11680).
7) D-Fructose 6-phosphate + D-Glyceraldehyde 3-phosphate <=> D-Erythrose 4-phosphate + D-Xylulose 5-phosphate. Reaction R01067 (tktA, tktC), as in step 1 of reaction sequence 2.
8) D-Erythrose 4-phosphate + Glycerone phosphate => Sedoheptulose 1,7-bisphosphate. Sedoheptulose 1,7-bisphosphate <=> Glycerone phosphate + D-Erythrose 4-phosphate (R01829, EC 4.1.2.13). Catalysed by fructose-bisphosphate aldolase, class II: fbaA.
9) From the product of step 7: D-Erythrose 4-phosphate + D-Fructose 6-phosphate <=> Sedoheptulose 7-phosphate + D-Glyceraldehyde 3-phosphate. Reaction R08575 (tal), as in step 2 of reaction sequence 2.
10) From the product of step 8: Sedoheptulose 1,7-bisphosphate => Sedoheptulose 7-phosphate. Reaction R01845. No gene is listed for this step.
11) Sedoheptulose 7-phosphate + D-Glyceraldehyde 3-phosphate <=> D-Ribose 5-phosphate + D-Xylulose 5-phosphate. Reaction R01641 (tktA, tktC), as in step 3 of reaction sequence 2.
12) D-Ribose 5-phosphate <=> D-Ribulose 5-phosphate. Reaction R01056 (rpiB), as in step 5 of reaction sequence 2.
13) From the product of step 11: D-Xylulose 5-phosphate <=> D-Ribulose 5-phosphate. Reaction R01529 (rpe), as in step 4 of reaction sequence 2.
14) D-Ribulose 5-phosphate => D-Ribulose 1,5-bisphosphate. Reaction R01523. No gene is listed for this step.

Reaction sequence 7 (genes listed for only part of it):
1) alpha-D-Glucose => alpha-D-Glucose 6-phosphate. Reaction R01786 or R02189 or R09085. No gene is listed for this step.
2) alpha-D-Glucose 6-phosphate <=> D-Fructose 6-phosphate (R13199, EC 5.3.1.9). Catalysed by glucose-6-phosphate isomerase: pgi (SHINM13_04260).
3) D-Fructose 6-phosphate => D-Fructose 1,6-bisphosphate. ATP + D-Fructose 6-phosphate <=> ADP + D-Fructose 1,6-bisphosphate (R00756, EC 2.7.1.11). Catalysed by 6-phosphofructokinase 1: pfkA (SHINM13_17890).
4) D-Fructose 1,6-bisphosphate <=> Glycerone phosphate + D-Glyceraldehyde 3-phosphate. Reaction R01068 (fbaA), as in step 5 of reaction sequence 6.
5) Glycerone phosphate <=> D-Glyceraldehyde 3-phosphate. Reaction R01015 (tpiA), as in step 1 of reaction sequence 1.
6) D-Glyceraldehyde 3-phosphate <=> 3-Phospho-D-glyceroyl phosphate. Reaction R01061 (gapA2, gapA1, gapA3), as in step 2 of reaction sequence 1.
7) 3-Phospho-D-glyceroyl phosphate <=> 3-Phospho-D-glycerate. Reaction R01512 (pgk), as in step 3 of reaction sequence 1.
8) 3-Phospho-D-glycerate <=> 2-Phospho-D-glycerate. Reaction R01518 (gpmI), as in step 4 of reaction sequence 1.
9) 2-Phospho-D-glycerate <=> Phosphoenolpyruvate. Reaction R00658 (eno), as in step 5 of reaction sequence 1.
10) Phosphoenolpyruvate => Pyruvate. Reaction R00200 (pykA), as in step 6 of reaction sequence 1.

Reaction sequence 8:
1) Acetyl-CoA + Oxaloacetate <=> Citrate. Reaction R00351 (gltA), as in step 1 of reaction sequence 5.
2) Citrate => Isocitrate. Reaction R01325 (acnB), as in step 2 of reaction sequence 5. Then: Reaction R01900 (acnB), as in step 2 of reaction sequence 5. Alternatively: Reaction R01324 (acnB), as in step 2 of reaction sequence 5.
3) Isocitrate => 2-Oxoglutarate. Reaction R01899 (leuB_1, SHINM13_12960), as in step 3 of reaction sequence 5. Then: Reaction R00268 (leuB_1, SHINM13_12960), as in step 3 of reaction sequence 5. Alternatively: Reaction R00267 (leuB_1, SHINM13_12960), as in step 3 of reaction sequence 5.
4) 2-Oxoglutarate + Enzyme N6-(lipoyl)lysine => [Dihydrolipoyllysine-residue succinyltransferase] S-succinyldihydrolipoyllysine. 2-Oxoglutarate + Thiamin diphosphate <=> 3-Carboxy-1-hydroxypropyl-ThPP + CO2 (R00621, EC 1.2.4.2). Catalysed by 2-oxoglutarate dehydrogenase E1 component: sucA (SHINM13_07850). Then: 3-Carboxy-1-hydroxypropyl-ThPP + Enzyme N6-(lipoyl)lysine <=> [Dihydrolipoyllysine-residue succinyltransferase] S-succinyldihydrolipoyllysine + Thiamin diphosphate (R03316, EC 1.2.4.2). Catalysed by 2-oxoglutarate dehydrogenase E1 component: sucA. Alternatively: 2-Oxoglutarate + Enzyme N6-(lipoyl)lysine <=> [Dihydrolipoyllysine-residue succinyltransferase] S-succinyldihydrolipoyllysine + CO2 (R01700, EC 1.2.4.2). Catalysed by 2-oxoglutarate dehydrogenase E1 component: sucA.
5) [Dihydrolipoyllysine-residue succinyltransferase] S-succinyldihydrolipoyllysine => Succinyl-CoA + Enzyme N6-(dihydrolipoyl)lysine. Succinyl-CoA + Enzyme N6-(dihydrolipoyl)lysine <=> CoA + [Dihydrolipoyllysine-residue succinyltransferase] S-succinyldihydrolipoyllysine (R02570, EC 2.3.1.61). Catalysed by 2-oxoglutarate dehydrogenase E2 component (dihydrolipoamide succinyltransferase): sucB (SHINM13_07880), bfmBB (SHINM13_19700).
6) Enzyme N6-(dihydrolipoyl)lysine => Enzyme N6-(lipoyl)lysine. Enzyme N6-(dihydrolipoyl)lysine + NAD+ <=> Enzyme N6-(lipoyl)lysine + NADH + H+ (R07618, EC 1.8.1.4). Catalysed by dihydrolipoyl dehydrogenase: lpdA2, lpdA1.
7) Succinyl-CoA <=> Succinate. ATP + Succinate + CoA <=> ADP + Orthophosphate + Succinyl-CoA (R00405, EC 6.2.1.5). Catalysed by succinyl-CoA synthetase alpha subunit: sucD (SHINM13_16710); succinyl-CoA synthetase beta subunit: sucC (SHINM13_12870).
8) Succinate <=> Fumarate. Quinone + Succinate <=> Hydroquinone + Fumarate (R02164, EC 1.3.5.1). Catalysed by succinate dehydrogenase flavoprotein subunit: sdhA (SHINM13_03850); succinate dehydrogenase iron-sulfur subunit: sdhB (SHINM13_03840).
9) Fumarate <=> (S)-Malate. (S)-Malate <=> Fumarate + H2O (R01082, EC 4.2.1.2). Catalysed by fumarate hydratase, class I: SHINM13_04770.
10) (S)-Malate <=> Oxaloacetate. (S)-Malate + NAD+ <=> Oxaloacetate + NADH + H+ (R00342, EC 1.1.1.37). Catalysed by malate dehydrogenase: mdh (SHINM13_20570).

Reaction sequence 9:
1) Propanoyl-CoA => (S)-Methylmalonyl-CoA. ATP + Propanoyl-CoA + HCO3- <=> ADP + Orthophosphate + (S)-Methylmalonyl-CoA (R01859, EC 6.4.1.3). Catalysed by propionyl-CoA carboxylase beta subunit: pccB (SHINM13_19480).
2) (S)-Methylmalonyl-CoA => (R)-Methylmalonyl-CoA. (R)-Methylmalonyl-CoA <=> (S)-Methylmalonyl-CoA (R02765, EC 5.1.99.1). Catalysed by methylmalonyl-CoA/ethylmalonyl-CoA epimerase: SHINM13_03800.
3) (R)-Methylmalonyl-CoA <=> Succinyl-CoA (R00833, EC 5.4.99.2). Catalysed by methylmalonyl-CoA mutase: mutA (SHINM13_00070), mutB (SHINM13_00080).

Further reactions:
  Acetyl-CoA => Malonyl-CoA. ATP + Acetyl-CoA + HCO3- <=> ADP + Orthophosphate + Malonyl-CoA (R00742, EC 6.4.1.2). Catalysed by acetyl-CoA carboxylase, biotin carboxylase subunit: accC_1 (SHINM13_03570); acetyl-CoA carboxylase carboxyl transferase subunit alpha: accA (SHINM13_12680); acetyl-CoA carboxylase carboxyl transferase subunit beta: accD (SHINM13_08860); acetyl-CoA carboxylase biotin carboxyl carrier protein: accB (SHINM13_03580).
  Crotonoyl-CoA <=> (S)-3-Hydroxybutanoyl-CoA. (S)-3-Hydroxybutanoyl-CoA <=> Crotonoyl-CoA + H2O (R03026, EC 4.2.1.150). Catalysed by short-chain-enoyl-CoA hydratase: crt (SHINM13_04930).
  (S)-3-Hydroxybutanoyl-CoA <=> Acetoacetyl-CoA. (S)-3-Hydroxybutanoyl-CoA + NAD+ <=> Acetoacetyl-CoA + NADH + H+ (R01975, EC 1.1.1.35). Catalysed by 3-hydroxyacyl-CoA dehydrogenase: SHINM13_13450.
  Acetoacetyl-CoA <=> Acetyl-CoA. 2 Acetyl-CoA <=> CoA + Acetoacetyl-CoA (R00238, EC 2.3.1.9). Catalysed by acetyl-CoA C-acetyltransferase: SHINM13_18000.
  (2S)-Ethylmalonyl-CoA <=> (2R)-Ethylmalonyl-CoA (R09979, EC 5.1.99.1). Catalysed by methylmalonyl-CoA/ethylmalonyl-CoA epimerase: SHINM13_03800.
  Pyruvate => Oxaloacetate. ATP + Pyruvate + HCO3- <=> ADP + Orthophosphate + Oxaloacetate (R00344, EC 6.4.1.1). Catalysed by pyruvate carboxylase subunit A: accC_2 (SHINM13_19490).
  Glycine => L-Serine. 5,10-Methylenetetrahydrofolate + Glycine + H2O <=> Tetrahydrofolate + L-Serine (R00945, EC 2.1.2.1). Catalysed by glycine hydroxymethyltransferase: glyA (SHINM13_15950).
  D-Glucono-1,5-lactone 6-phosphate => 6-Phospho-D-gluconate. D-Glucono-1,5-lactone 6-phosphate + H2O <=> 6-Phospho-D-gluconate (R02035, EC 3.1.1.31). Catalysed by 6-phosphogluconolactonase: SHINM13_12370.
  Acetate => Acetyl-CoA. ATP + Acetate + CoA <=> AMP + Diphosphate + Acetyl-CoA (R00235, EC 6.2.1.1). Catalysed by acetyl-CoA synthetase: acsA_1 (SHINM13_08400), acsA_2 (SHINM13_17170).
  10-Formyltetrahydrofolate => 5,10-Methenyltetrahydrofolate. 5,10-Methenyltetrahydrofolate + H2O <=> 10-Formyltetrahydrofolate + H+ (R01655, EC 3.5.4.9). Catalysed by methylenetetrahydrofolate dehydrogenase (NADP+) / methenyltetrahydrofolate cyclohydrolase: folD (SHINM13_11240).
  5,10-Methenyltetrahydrofolate => 5,10-Methylenetetrahydrofolate. 5,10-Methylenetetrahydrofolate + NADP+ <=> 5,10-Methenyltetrahydrofolate + NADPH (R01220, EC 1.5.1.5). Catalysed by methylenetetrahydrofolate dehydrogenase (NADP+) / methenyltetrahydrofolate cyclohydrolase: folD.
  5,10-Methylenetetrahydrofolate => 5-Methyltetrahydrofolate. 5-Methyltetrahydrofolate + NAD+ <=> 5,10-Methylenetetrahydrofolate + NADH + H+ (R07168, EC 1.5.1.54). Catalysed by methylenetetrahydrofolate reductase (NADH): SHINM13_09210.
  Oxaloacetate => Phosphoenolpyruvate. ATP + Oxaloacetate <=> ADP + Phosphoenolpyruvate + CO2 (R00341, EC 4.1.1.49). Catalysed by phosphoenolpyruvate carboxykinase (ATP): pckA (SHINM13_16870).
  (S)-Malate <=> Pyruvate + CO2. (S)-Malate + NADP+ <=> Pyruvate + CO2 + NADPH + H+ (R00216, EC 1.1.1.40). Catalysed by malate dehydrogenase (oxaloacetate-decarboxylating)(NADP+): maeB (SHINM13_02270).
  L-Serine => O-Acetyl-L-serine. L-Serine + Acetyl-CoA <=> O-Acetyl-L-serine + CoA (R00586, EC 2.3.1.30). Catalysed by serine O-acetyltransferase: SHINM13_19880.
  D-Ribose 5-phosphate <=> 5-Phospho-alpha-D-ribose 1-diphosphate. ATP + D-Ribose 5-phosphate <=> AMP + 5-Phospho-alpha-D-ribose 1-diphosphate (R01049, EC 2.7.6.1). Catalysed by ribose-phosphate pyrophosphokinase: prsA (SHINM13_07460).
  (Z)-But-2-ene-1,2,3-tricarboxylate <=> (2S,3R)-3-Hydroxybutane-1,2,3-tricarboxylate. (2S,3R)-3-Hydroxybutane-1,2,3-tricarboxylate <=> (Z)-But-2-ene-1,2,3-tricarboxylate + H2O (R04425, EC 4.2.1.99). Catalysed by aconitate hydratase 2 / 2-methylisocitrate dehydratase: acnB.
  Pyruvate => Acetyl-CoA. Pyruvate + CoA + NAD+ <=> Acetyl-CoA + CO2 + NADH + H+ (R00209, EC 1.2.1.104). Catalysed by pyruvate dehydrogenase E1 component subunit alpha: pdhA (SHINM13_09540); pyruvate dehydrogenase E1 component subunit beta: pdhB (SHINM13_08980); dihydrolipoyl dehydrogenase: lpdA2, lpdA1; pyruvate dehydrogenase E2 component (dihydrolipoyllysine-residue acetyltransferase): pdhC (SHINM13_09530).
  Crotonoyl-CoA => Butanoyl-CoA. Butanoyl-CoA + NAD+ <=> Crotonoyl-CoA + NADH + H+ (R01171, EC 1.3.1.44). Catalysed by enoyl-[acyl-carrier protein] reductase / trans-2-enoyl-CoA reductase (NAD+): fabV (SHINM13_15770).
  (S)-3-Hydroxybutanoyl-CoA <=> Acetoacetyl-CoA. (S)-3-Hydroxybutanoyl-CoA + NADP+ <=> Acetoacetyl-CoA + NADPH + H+ (R01976, EC 1.1.1.157). Catalysed by 3-hydroxybutyryl-CoA dehydrogenase: SHINM13_13850.
  D-Glyceraldehyde 3-phosphate => 3-Phospho-D-glycerate. D-Glyceraldehyde 3-phosphate + NADP+ + H2O <=> 3-Phospho-D-glycerate + NADPH + H+ (R01058, EC 1.2.1.9). Catalysed by glyceraldehyde-3-phosphate dehydrogenase (NADP+): SHINM13_18500.
  2-Oxoglutarate => Succinyl-CoA. 2-Oxoglutarate + CoA + NAD+ <=> Succinyl-CoA + CO2 + NADH + H+ (R08549, EC 1.2.1.105). Catalysed by 2-oxoglutarate dehydrogenase E1 component: sucA; dihydrolipoyl dehydrogenase: lpdA2, lpdA1; 2-oxoglutarate dehydrogenase E2 component (dihydrolipoamide succinyltransferase): sucB, bfmBB.
  alpha-D-Glucose 6-phosphate <=> beta-D-Fructose 6-phosphate (R02740, EC 5.3.1.9). Catalysed by glucose-6-phosphate isomerase: pgi.
  L-Serine => Ammonia + Pyruvate. L-Serine <=> Pyruvate + Ammonia (R00220, EC 4.3.1.17, 4.3.1.19). Catalysed by L-serine dehydratase: sdaA (SHINM13_15390); threonine dehydratase: ilvA (SHINM13_00610).

The pathway described above: Carbon metabolism - Flavobacterium ammonificans
KEGG pathway fao01200
Class: Pathway map

Carbon metabolism is the most basic aspect of life. This map presents an overall view of central carbon metabolism, where the number of carbons is shown for each compound denoted by a circle, excluding a cofactor (CoA, CoM, THF, or THMPT) that is replaced by an asterisk. The map contains carbon utilization pathways of glycolysis (map00010), pentose phosphate pathway (map00030), and citrate cycle (map00020), and six known carbon fixation pathways (map00710 and map00720) as well as some pathways of methane metabolism (map00680). The six carbon fixation pathways are: (1) reductive pentose phosphate cycle (Calvin cycle) in plants and cyanobacteria that perform oxygenic photosynthesis, (2) reductive citrate cycle in photosynthetic green sulfur bacteria and some chemolithoautotrophs, (3) 3-hydroxypropionate bi-cycle in photosynthetic green nonsulfur bacteria, two variants of 4-hydroxybutyrate pathways in Crenarchaeota called (4) hydroxypropionate-hydroxybutyrate cycle and (5) dicarboxylate-hydroxybutyrate cycle, and (6) reductive acetyl-CoA pathway in methanogenic bacteria.

Modules complete in this genome:
  Serine biosynthesis, glycerate-3P => serine (M00020)
  Citrate cycle, first carbon oxidation, oxaloacetate => 2-oxoglutarate (M00010)
  Glycolysis, core module involving three-carbon compounds (M00002)
  PRPP biosynthesis, ribose-5P => PRPP (M00005)
  Pentose phosphate pathway, non-oxidative phase, fructose-6P => ribose-5P (M00007)
  Glycine cleavage system (M00621)
  Pyruvate oxidation, pyruvate => acetyl-CoA (M00307)
